Nucleosides and Nucleotides in Bacillus subtilis subsp. subtilis str. 168 (part 1 of 7)
Subsystem of Model Exported from COBRA Toolbox (linnsandvik/Supplementary-data-Master-thesis), a genome-scale metabolic model of Bacillus subtilis subsp. subtilis str. 168. It holds 1742 reactions and 1146 genes.

reaction | equation | compartment | EC | gene rule | PMID
5-Aminolevulinate hydro-lyase(adding 5-aminolevulinate and | 2 C00430 -> 2 C00001 + C00080 + C00931 | cytoplasm | - | hemB [BSU28130] | -
Pyrophosphate phosphohydrolase | C00013 + C00001 -> 2 C00009 + 2 C00080 | cytoplasm | - | ppaC [BSU40550] or ppaX [BSU34970] | -
Urea-1-carboxylate amidohydrolase | C00001 + 3 C00080 + C01010 -> 2 C00011 + 2 C00014 | cytoplasm | - | pxpB [BSU04080] | -
Carbonic acid hydro-lyase | C00080 + C00288 <-> C00001 + C00011 | cytoplasm | - | ytiB [BSU30690] or yvdA [BSU34670] | -
3-Oxopropanoate:NAD+ oxidoreductase (decarboxylating, | C00003 + C00010 + C00222 <-> C00011 + C00004 + C00024 | cytoplasm | - | iolA [BSU39760] | -
Acetyl-CoA:orthophosphate acetyltransferase | C00009 + C00080 + C00024 <-> C00010 + C00227 | cytoplasm | - | pta [BSU37660] | -
Acetyl phosphate phosphohydrolase | C00001 + C00227 -> C00009 + 2 C00080 + C00033 | cytoplasm | - | acyP [BSU07640] | -
Acetate:CoA ligase (AMP-forming) | C00080 + C00002 + C00010 + C00033 -> C00013 + C00020 + C00024 | cytoplasm | - | ytcI [BSU29560] or acsA [BSU29680] | -
ATP:AMP phosphotransferase | C00002 + C00020 -> 2 C00008 | cytoplasm | - | adk [BSU01370] | -
ATP:pyruvate O2-phosphotransferase | C00008 + C00074 -> C00022 + C00002 | cytoplasm | - | pyk [BSU29180] | -
ATP phosphohydrolase (protein-secreting) | C00001 + C00002 -> C00009 + C00080 + C00008 | cytoplasm | - | - | -
Succinate:CoA ligase (ADP-forming) | C00002 + C00010 + C00042 <-> C00009 + C00008 + C00091 | cytoplasm | - | sucC [BSU16090] and sucD [BSU16100] | -
ATP:3-phospho-D-glycerate 1-phosphotransferase | C00080 + C00002 + C00197 <-> C00008 + C00236 | cytoplasm | - | pgk [BSU33930] | -
D-Glyceraldehyde-3-phosphate:NAD+ oxidoreductase(phosphorylating) | C00009 + C00003 + C00118 <-> C00004 + C00236 | cytoplasm | - | gapA [BSU33940] | -
D-Glyceraldehyde-3-phosphate:NADP+ oxidoreductase(phosphorylating) | C00005 + C00236 -> C00009 + C00006 + C00118 | cytoplasm | - | gapB [BSU29020] | -
D-Glyceraldehyde-3-phosphate ketol-isomerase | C00118 <-> C00111 | cytoplasm | - | tpiA [BSU33920] or iolH [BSU39690] | -
sn-Glycerol-3-phosphate:NAD+ 2-oxidoreductase | C00003 + C00093 <-> C00080 + C00004 + C00111 | cytoplasm | - | gpsA [BSU22830] | -
Glycerone phosphate phosphohydrolase (alkaline optimum) | C00001 + C00111 -> C00009 + C00080 + C00184 | cytoplasm | - | phoB [BSU05740] or phoA [BSU09410] | -
Glycerol:NAD+ oxidoreductase | C00003 + C00116 <-> C00080 + C00004 + C00184 | cytoplasm | - | - | -
Dihydroxyacetone transport via facilitated diffusion | C00184 [extracellular] <-> C00184 [cytoplasm] | several | - | - | -
pyruvate:thiamin diphosphate acetaldehydetransferase | C00080 + C00022 + C00068 -> C00011 + C05125 | cytoplasm | - | (pdhA [BSU14580] and pdhB [BSU14590]) or (ilvH [BSU28300] and ilvB [BSU28310]) or alsS [BSU36010] | -
2-Acetolactate pyruvate-lyase (carboxylating) | C00068 + C00900 <-> C00022 + C05125 | cytoplasm | - | (ilvH [BSU28300] and ilvB [BSU28310]) or alsS [BSU36010] | -
2-(alpha-Hydroxyethyl)thiamine diphosphate:lipoamide | C05125 + C15972 <-> C00068 + C16255 | cytoplasm | - | pdhA [BSU14580] and pdhB [BSU14590] | -
acetyl-CoA:enzyme N6-(dihydrolipoyl)lysine S-acetyltransferase | C00024 + C15973 <-> C00010 + C16255 | cytoplasm | - | pdhC [BSU14600] | -
Acetyl-CoA:acetyl-CoA C-acetyltransferase | 2 C00024 <-> C00010 + C00332 | cytoplasm | - | yhfS [BSU10350] or mmgA [BSU24170] or fadA [BSU32830] | -
Succinyl-CoA:3-oxo-acid CoA-transferase | C00091 + C00164 <-> C00332 + C00042 | cytoplasm | - | scoB [BSU38980] and scoA [BSU38990] | -
Butanoyl-CoA:acetoacetate CoA-transferase | C00164 + C00136 <-> C00332 + C00246 | cytoplasm | - | scoB [BSU38980] and scoA [BSU38990] | -
(S)-3-Hydroxybutanoyl-CoA:NAD+ oxidoreductase | C00003 + C01144 <-> C00080 + C00004 + C00332 | cytoplasm | - | fadN [BSU32840] | -
(S)-3-Hydroxybutanoyl-CoA:NADP+ oxidoreductase | C00006 + C01144 <-> C00080 + C00005 + C00332 | cytoplasm | - | mmgB [BSU24160] | -
(S)-3-Hydroxy-3-methylglutaryl-CoA acetoacetyl-CoA-lyase | C00001 + C00024 + C00332 -> C00080 + C00010 + C00356 | cytoplasm | - | pksG [BSU17150] | -
Succinyl-CoA:glycine C-succinyl-transferase(decarboxylating) | C00024 + C00037 <-> C00010 + C03508 | cytoplasm | - | kbl [BSU17000] | -
acetyl-CoA:phosphate acetyltransferase | C00009 + C00080 + C00100 <-> C00010 + C02876 | cytoplasm | - | pta [BSU37660] | -
Propanoyl-CoA:acetyl-CoA C-acyltransferase | C00024 + C00100 <-> C00010 + C03344 | cytoplasm | - | fadA [BSU32830] or yhfS [BSU10350] or mmgA [BSU24170] | -
(2S,3S)-3-hydroxy-2-methylbutanoyl-CoA:NAD+ oxidoreductase | C00003 + C04405 <-> C00080 + C00004 + C03344 | cytoplasm | - | fadN [BSU32840] | -
L-Glutamate:ferredoxin oxidoreductase (transaminating) | 2 C00025 + C00139 <-> 2 C00080 + C00064 + C00026 + C00138 | cytoplasm | - | yerD [BSU06590] | -
L-Glutamate:NADP+ oxidoreductase (transaminating) | C00080 + C00064 + C00026 + C00005 -> 2 C00025 + C00006 | cytoplasm | - | gltB [BSU18440] and gltA [BSU18450] | -
ATP:L-glutamate 5-phosphotransferase | C00080 + C00025 + C00002 -> C00008 + C03287 | cytoplasm | - | proB [BSU13120] or proJ [BSU18470] | -
Ribonucleotide reductase: ADP | C00008 + C00342 -> C00001 + C00206 + C00343 | cytoplasm | - | (nrdE [BSU17380] and nrdF [BSU17390] and nrdI [BSU17370]) or (nrdE [BSU17380] and nrdF [BSU17390] and nrdFB [BSU20040] and nrdEB [BSU20060] and nrdI [BSU17370]) | -
Hexosaminidase | C00001 + C01674 <-> 2 C00140 | cytoplasm | - | nagZ [BSU01660] | -
D-Mannitol:NAD+ 2-oxidoreductase | C00140 + C00002 -> C00008 + C00357 | cytoplasm | - | - | -
glycogen synthase (ADPGlc) | C00498 + cpd15302 <-> C00008 + C00182 | cytoplasm | 2.4.1.21 | glgA [BSU30950] | -
ATP synthase (four protons for one ATP) | 4 C00080 [extracellular] + C00009 [cytoplasm] + C00008 [cytoplasm] -> C00001 [cytoplasm] + 3 C00080 [cytoplasm] + C00002 [cytoplasm] | several | 3.6.3.14, 7.1.2.2 | atpC [BSU36800] and atpD [BSU36810] and atpG [BSU36820] and atpA [BSU36830] and atpH [BSU36840] and atpF [BSU36850] and atpE [BSU36860] and atpB [BSU36870] and atpI [BSU36880] | -
ATP pyrophosphate-lyase (cyclizing) | C00002 -> C00013 + C00575 | cytoplasm | - | yjbK [BSU11580] | -
UTP:alpha-D-glucose-1-phosphate uridylyltransferase | C00075 + C00103 <-> C00013 + C00029 | cytoplasm | - | yngB [BSU18180] or ytdA [BSU30850] or Bsu3567 or gtaB [BSU35670] | -
UTP:N-acetyl-alpha-D-glucosamine-1-phosphate uridylyltransferase | C00075 + C04501 <-> C00013 + C00043 | cytoplasm | - | glmU [BSU00500] | -
UTP:alpha-D-hexose-1-phosphate uridylyltransferase | C00075 + C00446 <-> C00013 + C00052 | cytoplasm | - | galT [BSU38190] | -
CTP:sn-glycerol-3-phosphate cytidylyltransferase | C00063 + C00093 <-> C00013 + C00513 | cytoplasm | - | tagD [BSU35740] | -
CDP-glycerol:poly(glycerophosphate) glycerophosphotransferase | 45 C00513 + C04881 <-> 45 C00055 + cpd15661 | cytoplasm | 2.7.8.12 | tagB [BSU35760] and tagF [BSU35720] | -
D-alanine-poly(phosphoribitol) ligase | 45 C00002 + 45 C00133 + cpd15661 -> 45 C00013 + 45 C00020 + cpd15663 | cytoplasm | 6.1.1.13 | dltA [BSU38500] and dltB [BSU38510] and dltC [BSU38520] and dltD [BSU38530] | -
Teichoic acid (D-alanine substituted) export | cpd15663 + cpd15666 <-> C00348 + cpd15668 | cytoplasm | 3.6.3.40 | tagH [BSU35700] and tagG [BSU35710] | -
UDPMurAc(oyl-L-Ala-D-gamma-Glu-L-Lys-D-Ala-D-Ala):undecaprenyl- | C04882 + C00348 <-> C00105 + C05897 | cytoplasm | - | mraY [BSU15190] | -
ATP:nucleoside-phosphate phosphotransferase | C00002 + C00105 -> C00008 + C00015 | cytoplasm | - | pyrH [BSU16510] | -
ATP:nucleoside-diphosphate phosphatransferase | C00002 + C00015 -> C00008 + C00075 | cytoplasm | - | ndk [BSU22730] | -
UTP:cytidine 5'-phosphotransferase | C00075 + C00475 -> C00015 + C00055 | cytoplasm | - | udk [BSU27330] | -
Cytidine-5'-monophosphate phosphohydrolase | C00001 + C00055 -> C00009 + C00080 + C00475 | cytoplasm | - | yfkN [BSU07840] or pynN [BSU07330] | -
ATP:cytidine 5'-phosphotransferase | C00002 + C00475 -> C00008 + C00055 | cytoplasm | - | udk [BSU27330] | -
ATP:CMP phosphotransferase | C00002 + C00055 -> C00008 + C00112 | cytoplasm | - | cmk [BSU22890] | -
ATP:nucleoside-diphosphate phosphatransferase | C00002 + C00112 -> C00008 + C00063 | cytoplasm | - | ndk [BSU22730] | -
CTP:D-glucose-1-phosphate cytidylyltransferase | C00103 + C00063 <-> C00013 + C00501 | cytoplasm | - | spmH [BSU07270] | -
CDPglucose 4,6-hydro-lyase | C00501 -> C00001 + C01219 | cytoplasm | - | spmG [BSU07280] | -
alpha-D-Glucoside glucohydrolase | C00001 + C00208 <-> 2 C00267 | cytoplasm | - | yugT [BSU31290] | -
R06088 | C00001 + C00089 <-> C00267 + C00095 | cytoplasm | - | yugT [BSU31290] | -
ATP:D-fructose 6-phosphotransferase | C00002 + C00095 -> C00008 + C05345 | cytoplasm | - | gmuE [BSU05860] or ydjE [BSU06170] | -
L-Glutamine:D-fructose-6-phosphate aminotransferase (hexose | C00064 + C05345 <-> C00025 + C00352 | cytoplasm | - | glmS [BSU01780] | -
D-Glucosamine-6-phosphate ketol-isomerase(deaminating) | C00001 + C00352 -> C00014 + C05345 | cytoplasm | - | gamA [BSU02360] or nagBA [BSU35020] | -
D-mannose-6-phosphate aldose-ketose-isomerase | C00275 <-> C05345 | cytoplasm | - | manA [BSU12020] or pmiA [BSU35790] or gmuF [BSU05870] | -
Sedoheptulose-7-phosphate:D-glyceraldehyde-3-phosphate | C00118 + C05382 <-> C05345 + C00279 | cytoplasm | - | tal [BSU37110] | -
Phosphoenolpyruvate:D-erythrose-4-phosphate | C00001 + C00074 + C00279 -> C00009 + C00080 + C04691 | cytoplasm | - | aroX [BSU29750] | -
2-Dehydro-3-deoxy-D-arabino-heptonate 7-phosphate phosphate-lyase | C04691 -> C00009 + C00080 + C00944 | cytoplasm | - | aroB [BSU22700] | -
3-Dehydroquinate hydro-lyase | C00944 -> C00001 + C02637 | cytoplasm | - | aroC [BSU23080] or yqhS [BSU24470] | -
Shikimate:NADP+ 5-oxidoreductase | C00006 + C00493 <-> C00080 + C00005 + C02637 | cytoplasm | - | aroE [BSU25660] | -
Urea amidohydrolase | C00001 + 2 C00080 + C00086 -> C00011 + 2 C00014 | cytoplasm | - | ureC [BSU36640] and ureB [BSU36650] and ureA [BSU36660] | -
(S)-Methylmalonate semialdehyde:NAD+ oxidoreductase (CoA-propanoylating) | C00003 + C00010 + C06002 <-> C00011 + C00004 + C00100 | cytoplasm | - | iolA [BSU39760] | -
7,8-Diaminononanoate:carbon-dioxide cyclo-ligase | C00011 + C00002 + C01037 -> C00009 + 3 C00080 + C00008 + C01909 | cytoplasm | - | bioD [BSU30210] | -
Biotin synthase | C00019 + C01909 + C00087 -> C00080 + C00073 + C05198 + C00120 | cytoplasm | 2.8.1.6 | bioB [BSU30200] | -
coproporphyrinogen-III:S-adenosyl-L-methionine | 2 C00019 + C03263 <-> 2 C00011 + 2 C00073 + C01079 + 2 C05198 | cytoplasm | - | hemN [BSU25500] or hemZ [BSU09840] | -
Uroporphyrinogen-III carboxy-lyase | 4 C00080 + C01051 <-> 4 C00011 + C03263 | cytoplasm | - | hemE [BSU10120] | -
carbamate hydro-lyase | 2 C00080 + C01563 <-> C00011 + C00014 | cytoplasm | - | - | -
CO2 transport via diffusion | C00011 [extracellular] <-> C00011 [cytoplasm] | several | - | - | -
Phosphatidylserine decarboxylase (n-C14:0) | 2 C00080 + cpd15553 <-> C00011 + cpd15529 | cytoplasm | 4.1.1.65 | psd [BSU02290] | -
Phosphatidylserine decarboxylase (n-C16:0) | 2 C00080 + cpd15555 <-> C00011 + cpd15531 | cytoplasm | 4.1.1.65 | psd [BSU02290] | -
Phosphatidylserine decarboxylase (n-C18:0) | 2 C00080 + cpd15557 <-> C00011 + cpd15533 | cytoplasm | 4.1.1.65 | psd [BSU02290] | -
isoheptadecanoyl-phosphatidylserine decarboxylase | 2 C00080 + cpd15689 <-> C00011 + cpd15695 | cytoplasm | 4.1.1.65 | psd [BSU02290] | -
anteisoheptadecanoyl-phosphatidylserine decarboxylase | 2 C00080 + cpd15690 <-> C00011 + cpd15696 | cytoplasm | 4.1.1.65 | psd [BSU02290] | -
isotetradecanoyl-phosphatidylserine decarboxylase | 2 C00080 + cpd15691 <-> C00011 + cpd15697 | cytoplasm | 4.1.1.65 | psd [BSU02290] | -
isopentadecanoyl-phosphatidylserine decarboxylase | 2 C00080 + cpd15692 <-> C00011 + cpd15698 | cytoplasm | 4.1.1.65 | psd [BSU02290] | -
anteisopentadecanoyl-phosphatidylserine decarboxylase | 2 C00080 + cpd15693 <-> C00011 + cpd15699 | cytoplasm | 4.1.1.65 | psd [BSU02290] | -
isohexadecanoyl-phosphatidylserine decarboxylase | 2 C00080 + cpd15694 <-> C00011 + cpd15700 | cytoplasm | 4.1.1.65 | psd [BSU02290] | -
Lipid composition reaction (B. subtilis) | 0.005699 cpd15536 + 0.02308 cpd15538 + 0.007846 cpd15540 + 0.01816 cpd15529 + 0.07327 cpd15531 + 0.02483 cpd15533 + 0.006735 cpd15736 + 0.004053 cpd15715 + 0.02855 cpd15734 + 0.008216 cpd15740 + 0.1262 cpd15696 + 0.02224 cpd15743 + 0.01074 cpd15727 + 0.0002781 cpd15799 + 0.05369 cpd15695 + 0.008684 cpd15697 + 0.1459 cpd15698 + 0.2473 cpd15699 + 0.0341 cpd15700 + 0.008709 cpd15707 + 0.002095 cpd15708 + 0.003029 cpd15709 + 0.006468 cpd15710 + 0.0152 cpd15711 + 0.001002 cpd15712 + 0.0171 cpd15713 + 0.02897 cpd15714 + 0.01694 cpd15722 + 0.03982 cpd15723 + 0.002726 cpd15724 + 0.04589 cpd15725 + 0.07776 cpd15726 + 0.01447 cpd15728 + 0.003517 cpd15729 + 0.004989 cpd15730 + 0.0107 cpd15731 + 0.02515 cpd15732 + 0.001682 cpd15733 + 0.04838 cpd15735 + 0.01119 cpd15737 + 0.00276 cpd15738 + 0.003807 cpd15739 + 0.01931 cpd15741 + 0.00132 cpd15742 + 0.03768 cpd15744 + 0.005208 cpd15745 + 0.002845 cpd15782 + 0.0006934 cpd15783 + 0.0009777 cpd15784 + 0.0021 cpd15785 + 0.004935 cpd15786 + 0.0003316 cpd15787 + 0.005621 cpd15788 + 0.009523 cpd15789 + 0.001324 cpd15790 + 0.0005977 cpd15791 + 0.0001484 cpd15792 + 0.0002022 cpd15793 + 0.0004375 cpd15794 + 0.001028 cpd15795 + 0.001192 cpd15797 + 0.002019 cpd15798 <-> cpd15800 | cytoplasm | - | - | -
Deamino-NAD+:ammonia ligase (AMP-forming) | C00014 + C00002 + C00857 -> C00013 + C00003 + C00020 | cytoplasm | - | nadE [BSU03130] | -
Adenosine 5'-monophosphate phosphohydrolase | C00001 + C00020 -> C00009 + C00080 + C00212 | cytoplasm | - | yfkN [BSU07840] or pynN [BSU07330] | -
S-Adenosyl-L-homocysteine hydrolase | C00001 + C00021 <-> C00212 + C00155 | cytoplasm | - | - | -
Adenosine:orthophosphate ribosyltransferase | C00009 + C00080 + C00212 <-> C00147 + C00620 | cytoplasm | - | pupG [BSU23490] or deoD [BSU19630] | -
AMP:pyrophosphate phosphoribosyltransferase | C00147 + C00119 -> C00013 + C00020 | cytoplasm | - | apt [BSU27610] | -
N6-(1,2-Dicarboxyethyl)AMP AMP-lyase | C03794 <-> C00020 + C00122 | cytoplasm | - | purB [BSU06440] | -
rxn07585 | C16238 + C16240 <-> C00080 + C00020 + C16237 | cytoplasm | - | lipM [BSU24530] | -
AMP transport in/out via proton symport | C00020 [extracellular] + C00080 [extracellular] <-> C00080 [cytoplasm] + C00020 [cytoplasm] | several | - | - | -
S-Adenosyl-L-methionine carboxy-lyase | C00080 + C00019 -> C00011 + C01137 | cytoplasm | - | speD [BSU29010] | -
S-Adenosylmethioninamine:putrescine 3-aminopropyltransferase | C01137 + C00134 <-> C00080 + C00170 + C00315 | cytoplasm | - | speE [BSU37500] | -
Methylthioadenosine methylthioribohydrolase | C00001 + C00170 <-> C00147 + C03089 | cytoplasm | - | mtnN [BSU27270] | -
ATP:S5-methyl-5-thio-D-ribose 1-phosphotransferase | C00002 + C03089 -> C00008 + C04188 | cytoplasm | - | mtnK [BSU13560] | -
5-Methylthio-5-deoxy-D-ribose-1-phosphate ketol-isomerase | C04188 <-> C04582 | cytoplasm | - | mtnA [BSU13550] | -
S-Methyl-5-thio-D-ribulose-1-phosphate hydro-lyase | C04582 -> C00001 + C15650 | cytoplasm | - | mtnB [BSU13610] | -
Porphobilinogen ammonia-lyase (polymerizing) | C00001 + 4 C00931 -> 4 C00014 + C01024 | cytoplasm | - | hemC [BSU28150] | -
Hydroxymethylbilane hydro-lyase(cyclizing) | C01024 <-> C00001 + C01051 | cytoplasm | - | hemD [BSU28140] or nasF [BSU03280] or yjjA [BSU12230] | -
ATP:L-methione S-adenosyltransferase | C00001 + C00002 + C00073 -> C00013 + C00009 + C00019 | cytoplasm | - | metK [BSU30550] | -
Pyruvate:oxygen 2-oxidoreductase (phosphorylating) | C00009 + 2 C00080 + C00007 + C00022 -> C00011 + C00027 + C00227 | cytoplasm | - | poxB [BSU04340] | -
hydrogen-peroxide:hydrogen-peroxide oxidoreductase | 2 C00027 -> 2 C00001 + C00007 | cytoplasm | - | katX [BSU38630] or katE [BSU39050] or katA [BSU08820] | -
Adenosine 3',5'-bisphosphate 3'(2')-phosphohydrolase | C00001 + C00054 -> C00009 + C00080 + C00020 | cytoplasm | - | - | -
L-Glutamate:NAD+ oxidoreductase (deaminating) | C00001 + C00025 + C00003 <-> C00080 + C00014 + C00026 + C00004 | cytoplasm | - | gudB [BSU22960] or rocG [BSU37790] | -
L-Alanine:2-oxoglutarate aminotransferase | C00026 + C00041 <-> C00022 + C00025 | cytoplasm | - | - | -
L-Glutamate 5-semialdehyde:NAD+ oxidoreductase | C00001 + C00003 + C01165 <-> 2 C00080 + C00025 + C00004 | cytoplasm | - | rocA [BSU37780] or putC [BSU03210] | -
2,5-dioxopentanoate:NADP+ 5-oxidoreductase | C00001 + C00006 + C00433 <-> 2 C00080 + C00026 + C00005 | cytoplasm | - | gucD [BSU02470] | -
2-Oxoglutarate carboxy-lyase | C00080 + C00026 -> C00011 + C00232 | cytoplasm | - | menD [BSU30820] | -
Succinate-semialdehyde:NADP+ oxidoreductase | C00001 + C00006 + C00232 <-> 2 C00080 + C00005 + C00042 | cytoplasm | - | gabD [BSU03910] | -
Oxalosuccinate:NADP+ oxidoreductase (decarboxylating) | C00080 + C05379 -> C00011 + C00026 | cytoplasm | - | icd [BSU29130] | -
L-Aspartate:2-oxoglutarate aminotransferase | C00026 + C00049 <-> C00025 + C00036 | cytoplasm | - | aspB [BSU22370] or bacF [BSU37690] or yhdR [BSU09570] | -
L-Glutamate:ammonia ligase (ADP-forming) | C00014 + C00025 + C00002 -> C00009 + C00080 + C00064 + C00008 | cytoplasm | - | glnA [BSU17460] | -
UDPglucose:NAD+ oxidoreductase | C00001 + 2 C00003 + C00029 <-> 3 C00080 + 2 C00004 + C00167 | cytoplasm | - | tuaD [BSU35580] or ytcA [BSU30860] or uglF [BSU36230] | -
Protoporphyrin ferro-lyase | C14818 + C02191 <-> 2 C00080 + C00032 | cytoplasm | - | hemH [BSU10130] | -
ATP:acetate phosphotransferase | C00080 + C00002 + C00033 -> C00008 + C00227 | cytoplasm | - | ackA [BSU29470] | -
ATP:oxaloacetate carboxy-lyase (transphosphorylating) | C00080 + C00002 + C00036 -> C00011 + C00008 + C00074 | cytoplasm | - | pckA [BSU30560] | -
2-Phospho-D-glycerate hydro-lyase | C00631 <-> C00001 + C00074 | cytoplasm | - | eno [BSU33900] | -
S-Adenosyl-L-homocysteine homocysteinylribohydrolase | C00001 + C00021 <-> C00147 + C03539 | cytoplasm | - | mtnN [BSU27270] | -
Adenine aminohydrolase | C00001 + C00080 + C00147 -> C00014 + C00262 | cytoplasm | - | adeC [BSU14520] or yerA [BSU06560] | -
IMP:pyrophosphate phosphoribosyltransferase | C00119 + C00262 -> C00013 + C00130 | cytoplasm | - | hprT [BSU00680] | -
Inosine 5'-monophosphate phosphohydrolase | C00001 + C00130 -> C00009 + C00080 + C00294 | cytoplasm | - | yfkN [BSU07840] or pynN [BSU07330] | -
(S)-malate:NAD+ oxidoreductase | C00003 + C00149 <-> C00080 + C00004 + C00036 | cytoplasm | - | yjmC [BSU12320] or mdh [BSU29120] | -
L-Alanine:NAD+ oxidoreductase (deaminating) | C00001 + C00003 + C00041 <-> C00080 + C00014 + C00022 + C00004 | cytoplasm | - | ald [BSU31930] | -
meso-2,6-Diaminoheptanedioate carboxy-lyase | C00080 + C00680 -> C00011 + C00047 | cytoplasm | - | lysA [BSU23380] | -
L-Lysine 2,3-aminomutase | C00047 <-> C01142 | cytoplasm | - | kamA [BSU19690] | -
L-Lysine carboxy-lyase | C00080 + C00047 -> C00011 + C01672 | cytoplasm | - | yaaO [BSU00270] or yvdD [BSU34640] | -
L-Lysine:tRNALys ligase (AMP-forming) | C00002 + C00047 + C01646 -> C00013 + C00020 + C01931 | cytoplasm | - | lysS [BSU00820] | -
Protein synthesis (B. subtilis) | 0.2097 C02839 + 0.5051 C00886 + 0.3653 C02163 + 0.2801 C03402 + 0.1073 C03125 + 0.7723 C02412 + 0.1546 C02988 + 0.5107 C03127 + 0.6555 C02047 + 0.6114 C01931 + 0.2145 C02430 + 0.3329 C03511 + 0.3041 C02702 + 0.4091 C02553 + 0.3526 C02992 + 0.1028 C03512 + 0.5807 C02554 + 0.4928 C02282 + 0.4928 C02987 + 0.2801 C02984 <-> 0.2097 C00787 + 0.5051 C01635 + 0.3653 C01636 + 0.2801 C01637 + 0.1073 C01639 + 0.4928 C01640 + 0.7723 C01642 + 0.1546 C01643 + 0.5107 C01644 + 0.6555 C01645 + 0.6114 C01646 + 0.2145 C01647 + 0.3329 C01648 + 0.3041 C01649 + 0.4091 C01650 + 0.3526 C01651 + 0.1028 C01652 + 0.5807 C01653 + 0.4928 C01641 + 0.2801 C01638 + C00017 | cytoplasm | - | tilS [BSU00670] and rpmGB [BSU00990] and rplA [BSU01030] and rplJ [BSU01040] and rplL [BSU01050] and rpsL [BSU01100] and rpsG [BSU01110] and rpsJ [BSU01150] and rplC [BSU01160] and rplD [BSU01170] and rplW [BSU01180] and rplB [BSU01190] and rpsS [BSU01200] and rplV [BSU01210] and rpsC [BSU01220] and rplP [BSU01230] and rpmC [BSU01240] and rpsQ [BSU01250] and rplNA [BSU01260] and rplX [BSU01270] and rplE [BSU01280] and rpsNA [BSU01290] and rpsH [BSU01300] and rplF [BSU01310] and rplR [BSU01320] and rpsE [BSU01330] and rpmD [BSU01340] and rplO [BSU01350] and rpmJ [BSU01400] and rpsM [BSU01410] and rpsK [BSU01420] and rplQ [BSU01440] and rplM [BSU01490] and rpsI [BSU01500] and rpmF [BSU15080] and rpmB [BSU15820] and rpsP [BSU15990] and rplS [BSU16040] and rpsB [BSU16490] and rpsO [BSU16680] and rpmGA [BSU24900] and rpsU [BSU25410] and rpsT [BSU25550] and rpmA [BSU27940] and rplU [BSU27960] and rplT [BSU28850] and rpmI [BSU28860] and rpsD [BSU29660] and rpmEA [BSU37070] and rplI [BSU40500] and rpsR [BSU40890] and rpsF [BSU40910] and rpmH [BSU41060] and fmt [BSU15730] | -
L-Alanine:tRNA(Ala) ligase (AMP-forming) | C00002 + C00041 + C01635 -> C00013 + C00020 + C00886 | cytoplasm | - | alaS [BSU27410] | -
Nicotinate D-ribonucleotide:pyrophosphate phosphoribosyltransferase | C00013 + C01185 <-> C00080 + C00119 + C00253 | cytoplasm | - | pncB [BSU31750] | -
UMP:pyrophosphate phosphoribosyltransferase | C00119 + C00106 -> C00013 + C00105 | cytoplasm | - | pyrR [BSU15470] or upp [BSU36890] | -
dTTP:alpha-D-glucose-1-phosphate thymidylyltransferase | C00103 + C00459 <-> C00013 + C00842 | cytoplasm | - | spsI [BSU37840] | -
2-Methyl-4-amino-5-hydroxymethylpyrimidine-diphosphate:4-methyl-5- | C00080 + C04327 + C04752 <-> C00013 + C01081 | cytoplasm | - | thiE [BSU38290] or tenI [BSU11660] or thiC [BSU08790] | -
CTP: 2-C-Methyl-D-erythritol 4-phosphate cytidylyltransferase | C00063 + C11434 <-> C00013 + C11435 | cytoplasm | - | ispD [BSU00900] | -
ATP: 4-(Cytidine 5'-diphospho)-2-C-methyl-D-erythritol | C00002 + C11435 -> C00008 + C11436 | cytoplasm | - | ispE [BSU00460] | -
2-Phospho-4-(cytidine 5'-diphospho)-2-C-methyl-D-erythritol | C11436 -> C00055 + C11453 | cytoplasm | - | ispF [BSU00910] | -
(E)-4-hydroxy-3-methylbut-2-en-1-yl-diphosphate:protein-disulfide | C02315 + C11453 -> C00001 + C02582 + C11811 | cytoplasm | 1.17.4.3 | ispG [BSU25070] | -
isopentenyl-diphosphate:NAD(P)+ oxidoreductase | C00080 + C00005 + C11811 -> C00001 + C00006 + C00129 | cytoplasm | - | ispH [BSU25160] | -
ATP:pyruvate,water phosphotransferase | C00001 + C00022 + C00002 -> C00009 + C00080 + C00020 + C00074 | cytoplasm | - | yppS [BSU18830] | -
Glycolate:NADP+ oxidoreductase | C00006 + C00160 <-> C00080 + C00005 + C00048 | cytoplasm | - | yvcT [BSU34680] | -
L-Alanine:glyoxylate aminotransferase | C00041 + C00048 <-> C00022 + C00037 | cytoplasm | - | pucG [BSU32520] | -
Aminoacetic acid:oxygen oxidoreductase (deaminating) | C00001 + C00007 + C00037 -> C00014 + C00027 + C00048 | cytoplasm | - | thiO [BSU11670] | -
4-Hydroxy-2-oxoglutarate glyoxylate-lyase | C05946 <-> C00022 + C00048 | cytoplasm | - | kdgA [BSU22100] | -
Glycolate:NAD+ oxidoreductase | C00003 + C00160 <-> C00080 + C00004 + C00048 | cytoplasm | - | yvcT [BSU34680] | -
glyoxylate transport in via proton symport | C00048 [extracellular] + C00080 [extracellular] <-> C00080 [cytoplasm] + C00048 [cytoplasm] | several | - | - | -
aldehyde dehydrogenase (glyoxylate, NAD) | C00001 + C00003 + C00048 <-> 2 C00080 + C00004 + C00209 | cytoplasm | - | dhaS [BSU19310] or aldY [BSU38830] or aldX [BSU39860] or vdhT [BSU07350] or ywdH [BSU37960] | -
Ureidoglycolate amidohydrolase (decarboxylating) | C00001 + 2 C00080 + C00603 -> C00011 + 2 C00014 + C00048 | cytoplasm | - | - | -
UTP:ammonia ligase(ADP-forming) | C00014 + C00002 + C00075 -> C00009 + 2 C00080 + C00008 + C00063 | cytoplasm | - | pyrG [BSU37150] | -
CTP:N-acylneuraminate cytidylyltransferase | C00063 + C00270 -> C00013 + C00128 | cytoplasm | - | spsG [BSU37850] | -
DNA synthesis | 0.884 C00131 + 0.6692 C00286 + 0.8807 C00459 + 0.6684 C00458 <-> 3.1023 C00013 + C00039 | cytoplasm | - | (dpoL [BSU20340] and dnaA [BSU00010] and dnaB [BSU28990] and dnaC [BSU40440] and dnaD [BSU22350] and dnaEC [BSU29230] and dnaG [BSU25210] and dnaI [BSU28980] and dnaN [BSU00020] and dnaX [BSU00190] and holA [BSU25560] and holB [BSU00310] and ligA [BSU06620] and pcrA [BSU06610] and polC [BSU16580] and priA [BSU15710] and ssbA [BSU40900] and gyrA [BSU00070] and gyrB [BSU00060] and hbs [BSU22790] and parC [BSU18100] and parE [BSU18090] and smc [BSU15940] and topA [BSU16120] and scpA [BSU23220] and spcB [BSU23210] and bsuMA [BSU06060] and yoqV [BSU20500]) or (dnaA [BSU00010] and dnaB [BSU28990] and dnaC [BSU40440] and dnaD [BSU22350] and dnaEC [BSU29230] and dnaG [BSU25210] and dnaI [BSU28980] and dnaN [BSU00020] and dnaX [BSU00190] and holA [BSU25560] and holB [BSU00310] and ligA [BSU06620] and pcrA [BSU06610] and polC [BSU16580] and priA [BSU15710] and ssbA [BSU40900] and gyrA [BSU00070] and gyrB [BSU00060] and hbs [BSU22790] and parC [BSU18100] and parE [BSU18090] and smc [BSU15940] and topA [BSU16120] and scpA [BSU23220] and spcB [BSU23210] and bsuMA [BSU06060] and ligD [BSU13400]) | -
CDP-diacylglycerol synthetase (n-C14:0) | C00063 + cpd15522 <-> C00013 + cpd15423 | cytoplasm | 2.7.7.41 | cdsA [BSU16540] | -
Phosphatidylglycerol synthase (n-C14:0) | C00093 + cpd15423 <-> C00055 + cpd15543 | cytoplasm | 2.7.8.5 | pgsA [BSU16920] | -
ITP:cytidine 5'-phosphotransferase | C00475 + C00081 <-> C00055 + C00104 | cytoplasm | - | udk [BSU27330] | -
CMP transport in/out via proton symport | C00055 [extracellular] + C00080 [extracellular] <-> C00080 [cytoplasm] + C00055 [cytoplasm] | several | - | - | -
Phosphatidylglycerol synthase (n-C16:0) | C00093 + cpd15419 <-> C00055 + cpd15545 | cytoplasm | 2.7.8.5 | pgsA [BSU16920] | -
Phosphatidylglycerol synthase (n-C18:0) | C00093 + cpd15421 <-> C00055 + cpd15547 | cytoplasm | 2.7.8.5 | pgsA [BSU16920] | -
isoheptadecanoyl-CDPdiacylglycerol:sn-glycerol-3-phosphate 3-phosphatidyltransferase | C00093 + cpd15683 <-> C00055 + cpd15716 | cytoplasm | 2.7.8.5 | pgsA [BSU16920] | -
anteisoheptadecanoyl-CDPdiacylglycerol:sn-glycerol-3-phosphate 3-phosphatidyltransferase | C00093 + cpd15684 <-> C00055 + cpd15717 | cytoplasm | 2.7.8.5 | pgsA [BSU16920] | -
isotetradecanoyl-CDPdiacylglycerol:sn-glycerol-3-phosphate 3-phosphatidyltransferase | C00093 + cpd15685 <-> C00055 + cpd15718 | cytoplasm | 2.7.8.5 | pgsA [BSU16920] | -
isopentadecanoyl-CDPdiacylglycerol:sn-glycerol-3-phosphate 3-phosphatidyltransferase | C00093 + cpd15686 <-> C00055 + cpd15719 | cytoplasm | 2.7.8.5 | pgsA [BSU16920] | -
anteisopentadecanoyl-CDPdiacylglycerol:sn-glycerol-3-phosphate 3-phosphatidyltransferase | C00093 + cpd15687 <-> C00055 + cpd15720 | cytoplasm | 2.7.8.5 | pgsA [BSU16920] | -
isohexadecanoyl-CDPdiacylglycerol:sn-glycerol-3-phosphate 3-phosphatidyltransferase | C00093 + cpd15688 <-> C00055 + cpd15721 | cytoplasm | 2.7.8.5 | pgsA [BSU16920] | -
palmitoyl-lipoteichoic acid synthesis (n=24), linked, unsubstituted | 24 C00513 + cpd15728 <-> 24 C00055 + cpd15746 | cytoplasm | 2.7.8.12 | tagF [BSU35720] | -
myristoyl-lipoteichoic acid synthesis (n=24), linked, unsubstituted | 24 C00513 + cpd15729 <-> 24 C00055 + cpd15747 | cytoplasm | 2.7.8.12 | tagF [BSU35720] | -
stearoyl-lipoteichoic acid synthesis (n=24), linked, unsubstituted | 24 C00513 + cpd15730 <-> 24 C00055 + cpd15748 | cytoplasm | 2.7.8.12 | tagF [BSU35720] | -
isoheptadecanoyl-lipoteichoic acid synthesis (n=24), linked, unsubstituted | 24 C00513 + cpd15731 <-> 24 C00055 + cpd15749 | cytoplasm | 2.7.8.12 | tagF [BSU35720] | -
anteisoheptadecanoyl-lipoteichoic acid synthesis (n=24), linked, unsubstituted | 24 C00513 + cpd15732 <-> 24 C00055 + cpd15750 | cytoplasm | 2.7.8.12 | tagF [BSU35720] | -
Lipoteichoic acid biosynthesis | 0.001761 cpd15748 + 0.002339 cpd15775 + 0.009356 cpd15752 + 0.00435 cpd15761 + 0.01236 cpd15779 + 0.004866 cpd15746 + 0.006441 cpd15773 + 0.001122 cpd15747 + 0.0005201 cpd15756 + 0.002264 cpd15754 + 0.002997 cpd15781 + 0.008667 cpd15750 + 0.003687 cpd15749 + 0.01149 cpd15777 + 0.0008257 cpd15757 + 0.002032 cpd15764 + 0.0004655 cpd15765 + 0.004053 cpd15759 + 0.003631 cpd15768 + 0.01585 cpd15753 + 0.0005365 cpd15751 + 0.0002227 cpd15769 + 0.00737 cpd15762 + 0.001545 cpd15767 + 0.004889 cpd15776 + 0.002269 cpd15755 + 0.001724 cpd15758 + 0.0002488 cpd15760 + 0.001056 cpd15763 + 0.0007401 cpd15766 + 0.003895 cpd15770 + 0.006599 cpd15771 + 0.0009457 cpd15772 + 0.00148 cpd15774 + 0.0007078 cpd15778 + 0.02094 cpd15780 <-> cpd15670 | cytoplasm | - | - | -
anteisoheptadecanoyl-lipoteichoic acid synthesis (n=24), linked, glucose substituted | 24 C00029 + cpd15750 <-> 24 C00015 + cpd15759 | cytoplasm | 2.4.1.52 | tagE [BSU35730] | -
UDP-N-acetyl-D-glucosamine 2-epimerase | C00001 + C00043 <-> C00015 + C00645 | cytoplasm | - | mnaA [BSU35660] | -
D-Mannitol:NAD+ 2-oxidoreductase | C00140 <-> C00645 | cytoplasm | - | - | -
N-Acetylneuraminate pyruvate-lyase (pyruvate-phosphorylating) | C00001 + C00074 + C00645 -> C00009 + C00080 + C00270 | cytoplasm | - | spsE [BSU37870] | -
ATP:L-aspartate 4-phosphotransferase | C00080 + C00002 + C00049 -> C00008 + C03082 | cytoplasm | - | dapG [BSU16760] or lysCA [BSU28470] or thrD [BSU03790] | -
L-Aspartate-4-semialdehyde:NADP+ oxidoreductase (phosphorylating) | C00005 + C03082 -> C00009 + C00006 + C00441 | cytoplasm | - | asd [BSU16750] | -
L-Homoserine:NAD+ oxidoreductase | C00003 + C00263 <-> C00080 + C00004 + C00441 | cytoplasm | - | hom [BSU32260] | -
L-Aspartate 1-carboxy-lyase | C00080 + C00049 -> C00011 + C00099 | cytoplasm | - | panD [BSU22410] | -
(R)-Pantoate:beta-alanine ligase (AMP-forming) | C00002 + C00099 + C00522 -> C00013 + C00020 + C00864 | cytoplasm | - | panC [BSU22420] | -
ATP:pantothenate 4'-phosphotransferase | C00002 + C00864 -> C00008 + C03492 | cytoplasm | - | coaA [BSU23760] or coaX [BSU00700] | -
phosphopantothenate-cysteine ligase | C00063 + C00097 + C03492 -> C00013 + C00055 + C04352 | cytoplasm | - | coaBC [BSU15700] | -
isotetradecanoyl-lipoteichoic acid synthesis (n=24), linked, unsubstituted | 24 C00513 + cpd15733 <-> 24 C00055 + cpd15751 | cytoplasm | 2.7.8.12 | tagF [BSU35720] | -
isopentadecanoyl-lipoteichoic acid synthesis (n=24), linked, unsubstituted | 24 C00513 + cpd15734 <-> 24 C00055 + cpd15752 | cytoplasm | 2.7.8.12 | tagF [BSU35720] | -
anteisopentadecanoyl-lipoteichoic acid synthesis (n=24), linked, unsubstituted | 24 C00513 + cpd15735 <-> 24 C00055 + cpd15753 | cytoplasm | 2.7.8.12 | tagF [BSU35720] | -
anteisopentadecanoyl-lipoteichoic acid synthesis (n=24), linked, glucose substituted | 24 C00029 + cpd15753 <-> 24 C00015 + cpd15762 | cytoplasm | 2.4.1.52 | tagE [BSU35730] | -
2'-Deoxyuridine 5'-diphosphate:oxidized-thioredoxin | C00015 + C00342 -> C00001 + C00343 + C01346 | cytoplasm | - | (nrdE [BSU17380] and nrdF [BSU17390] and nrdI [BSU17370]) or (nrdE [BSU17380] and nrdF [BSU17390] and nrdFB [BSU20040] and nrdEB [BSU20060] and nrdI [BSU17370]) | -
L-Glutamine amidohydrolase | C00001 + C00064 -> C00014 + C00025 | cytoplasm | - | glsB [BSU14830] or glsA [BSU02430] | -
Acetyl-CoA:L-glutamate N-acetyltransferase | C00025 + C00024 -> C00080 + C00010 + C00624 | cytoplasm | - | argJ [BSU11200] | -
Butanoyl-CoA:orthophosphate butanoyltransferase | C00009 + C00080 + C00136 <-> C00010 + C02527 | cytoplasm | - | ptb [BSU24090] | -
Acetyl-CoA:acetyl-CoA C-acetyltransferase | C00024 + C00136 <-> C00010 + C05269 | cytoplasm | - | fadA [BSU32830] or yhfS [BSU10350] or mmgA [BSU24170] | -
(S)-Hydroxyhexanoyl-CoA:NAD+ oxidoreductase | C00003 + C05268 <-> C00080 + C00004 + C05269 | cytoplasm | - | fadN [BSU32840] | -
Oxalate carboxy-lyase | C00080 + C00209 -> C00011 + C00058 | cytoplasm | - | oxdD [BSU18670] or oxdC [BSU33240] | -
Formate:NAD+ oxidoreductase | C00003 + C00058 -> C00011 + C00004 | cytoplasm | - | yrhE [BSU27220] or yjgC [BSU12160] or yoaE [BSU18570] or fdhD [BSU36710] | -
methanol:NAD+ oxidoreductase | C00003 + C00132 <-> C00080 + C00004 + C00067 | cytoplasm | - | - | -
D-arabino-3-Hexulose 6-phosphate formaldehyde-lyase | C00067 + C00199 <-> C06019 | cytoplasm | - | hxlA [BSU03460] | -
rxn03644 | C06019 <-> C05345 | cytoplasm | - | hxlB [BSU03450] | -
D-Fructose 6-phosphate:D-glyceraldehyde-3-phosphate glycolaldehyde transferase | C05345 + C00118 <-> C00231 + C00279 | cytoplasm | - | tktA [BSU17890] | -
Sedoheptulose 1,7-bisphosphate D-glyceraldehyde-3-phosphate-lyase | C00447 <-> C00111 + C00279 | cytoplasm | - | fbaA [BSU37120] | -
Glycerone-phosphate phospho-lyase | C00111 -> C00009 + C00080 + C00546 | cytoplasm | - | mgsA [BSU22480] | -
ATP:sulfate adenylyltransferase | C00080 + C00002 + C00059 -> C00013 + C00224 | cytoplasm | - | yitA [BSU10920] or sat [BSU15590] | -
ATP:adenylylsulfate 3'-phosphotransferase | C00002 + C00224 -> C00008 + C00053 | cytoplasm | - | yisZ [BSU10910] or cysC [BSU15600] | -
adenosine 3',5'-bisphosphate,sulfite:oxidized-thioredoxin oxidoreductase | C00053 + C00342 -> C00054 + C11481 + C00343 | cytoplasm | - | cysH [BSU15570] or yitB [BSU10930] | -
CoA:apo-[acyl-carrier-protein] pantetheinephosphotransferase | C00010 + C03688 <-> C00054 + C00229 | cytoplasm | - | acpS [BSU04620] and acpA [BSU15920] | -
[Acyl-carrier-protein] 4'-pantetheine-phosphohydrolase | C00001 + C00229 -> C01134 + C03688 | cytoplasm | - | - | -
ATP:pantetheine-4'-phosphate adenylyltransferase | C00002 + C01134 -> C00013 + C00882 | cytoplasm | - | coaD [BSU15020] | -
ATP:dephospho-CoA 3'-phosphotransferase | C00002 + C00882 -> C00008 + C00010 | cytoplasm | - | coaE [BSU29060] | -